Nitrosococcus oceani ATCC 19707 SEED model (ModelSEED/ProjectNotebooks): Fatty Acid Biosynthesis FASII
Organism: Nitrosococcus oceani ATCC 19707
33 reactions and 14 genes.

- NADP + (R)-3-Hydroxydecanoyl-[acyl-carrier protein] <-> NADPH + H+ + 3-oxodecanoyl-acp in the cytosol. (3R)-3-Hydroxydecanoyl-[acyl-carrier-protein]:NADP+ oxidoreductase (EC 1.1.1.100), encoded by peg.2627.
- (R)-3-Hydroxydecanoyl-[acyl-carrier protein] <-> H2O + (2E)-Decenoyl-[acp] in the cytosol. (3R)-3-Hydroxybutanoyl-[acyl-carrier-protein] hydro-lyase (EC 2.3.1.85), encoded by peg.2679 or peg.493.
- NADH + H+ + (2E)-Decenoyl-[acp] -> NAD + Decanoyl-ACP in the cytosol. Decanoyl-[acyl-carrier protein]:malonyl-CoA (EC 1.3.1.9), encoded by peg.2972.
- H+ + Decanoyl-ACP + Malonyl-acyl-carrierprotein- -> CO2 + 3-oxododecanoyl-acp + ACP in the cytosol. Decanoyl-[acyl-carrier protein]:malonyl-[acyl-carrier-protein] (EC 2.3.1.41), encoded by peg.1249 or (peg.2625 and peg.2629).
- NADP + D-3-Hydroxydodecanoyl-[acp] <-> NADPH + H+ + 3-oxododecanoyl-acp in the cytosol. (3R)-3-Hydroxydodecanoyl-[acyl-carrier-protein]:NADP+ oxidoreductase (EC 1.1.1.100), encoded by peg.2627.
- CoA + apo-ACP <-> Adenosine 3-5-bisphosphate + ACP in the cytosol. CoA:apo-[acyl-carrier-protein] pantetheinephosphotransferase (EC 2.7.8.7), encoded by peg.385.
- Acetyl-CoA + ACP <-> CoA + Acetyl-ACP in the cytosol. acetyl-CoA:[acyl-carrier-protein] S-acetyltransferase (EC 2.3.1.38), encoded by peg.2625 and peg.2629.
- H+ + Malonyl-acyl-carrierprotein- + Acetyl-ACP -> CO2 + Acetoacetyl-ACP + ACP in the cytosol. Acyl-[acyl-carrier-protein]:malonyl-[acyl-carrier-protein] (EC 2.3.1.41), encoded by peg.1249 or (peg.2625 and peg.2629).
- NADP + (R)-3-Hydroxybutanoyl-[acyl-carrier protein] <-> NADPH + H+ + Acetoacetyl-ACP in the cytosol. (3R)-3-Hydroxybutanoyl-[acyl-carrier protein]:NADP+ oxidoreductase (EC 1.1.1.100), encoded by peg.2627.
- Malonyl-CoA + ACP <-> CoA + Malonyl-acyl-carrierprotein- in the cytosol. malonyl-ACP:[acyl-carrier-protein] transferase (EC 2.3.1.0), encoded by peg.2628.
- H+ + Butyryl-ACP + Malonyl-acyl-carrierprotein- -> CO2 + 3-Oxohexanoyl-[acp] + ACP in the cytosol. butyryl-[acyl-carrier protein]:malonyl-[acyl-carrier-protein] (EC 2.3.1.41), encoded by peg.1249 or (peg.2625 and peg.2629).
- NADP + D-3-Hydroxyhexanoyl-[acp] <-> NADPH + H+ + 3-Oxohexanoyl-[acp] in the cytosol. (3R)-3-Hydroxyhexanoyl-[acyl-carrier-protein]:NADP+ oxidoreductase (EC 1.1.1.100), encoded by peg.2627.
- H+ + Myristoyl-ACP + Malonyl-acyl-carrierprotein- -> CO2 + 3-oxohexadecanoyl-acp + ACP in the cytosol. Tetradecanoyl-[acyl-carrier protein]:malonyl-[acyl-carrier-protein] (EC 2.3.1.41), encoded by peg.1249 or (peg.2625 and peg.2629).
- NADP + R-3-hydroxypalmitoyl-acyl-carrierprotein- <-> NADPH + H+ + 3-oxohexadecanoyl-acp in the cytosol. (3R)-3-Hydroxypalmitoyl-[acyl-carrier-protein]:NADP+ oxidoreductase (EC 1.1.1.100), encoded by peg.2627.
- H+ + Hexanoyl-ACP + Malonyl-acyl-carrierprotein- -> CO2 + 3-oxooctanoyl-acp + ACP in the cytosol. hexanoyl-[acyl-carrier protein]:malonyl-[acyl-carrier-protein] (EC 2.3.1.41), encoded by peg.1249 or (peg.2625 and peg.2629).
- NADP + (R)-3-Hydroxyoctanoyl-[acyl-carrier protein] <-> NADPH + H+ + 3-oxooctanoyl-acp in the cytosol. (3R)-3-Hydroxyoctanoyl-[acyl-carrier-protein]:NADP+ oxidoreductase (EC 1.1.1.100), encoded by peg.2627.
- H+ + Dodecanoyl-ACP + Malonyl-acyl-carrierprotein- -> CO2 + 3-oxotetradecanoyl-acp + ACP in the cytosol. dodecanoyl-[acyl-carrier-protein]:malonyl-[acyl-carrier-protein] (EC 2.3.1.41), encoded by peg.1249 or (peg.2625 and peg.2629).
- NADP + HMA <-> NADPH + H+ + 3-oxotetradecanoyl-acp in the cytosol. (3R)-3-Hydroxytetradecanoyl-[acyl-carrier-protein]:NADP+ (EC 1.1.1.100), encoded by peg.2627.
- H+ + Octanoyl-ACP + Malonyl-acyl-carrierprotein- -> CO2 + 3-oxodecanoyl-acp + ACP in the cytosol. Octanoyl-[acyl-carrier protein]:malonyl-[acyl-carrier-protein] (EC 2.3.1.41), encoded by peg.1249 or (peg.2625 and peg.2629).
- D-3-Hydroxyhexanoyl-[acp] <-> H2O + (2E)-Hexenoyl-[acp] in the cytosol. (3R)-3-Hydroxybutanoyl-[acyl-carrier-protein] hydro-lyase (EC 2.3.1.85), encoded by peg.2679 or peg.493.
- NADH + H+ + (2E)-Hexenoyl-[acp] -> NAD + Hexanoyl-ACP in the cytosol. Hexanoyl-[acyl-carrier protein]:malonyl-CoA (EC 1.3.1.9), encoded by peg.2972.
- R-3-hydroxypalmitoyl-acyl-carrierprotein- <-> H2O + (2E)-Hexadecenoyl-[acp] in the cytosol. (3R)-3-Hydroxypalmitoyl-[acyl-carrier-protein] hydro-lyase (EC 2.3.1.85), encoded by peg.2679 or peg.493.
- NADH + H+ + (2E)-Hexadecenoyl-[acp] -> NAD + hexadecanoyl-acp in the cytosol. Hexadecanoyl-[acyl-carrier protein]:malonyl-CoA (EC 1.3.1.9), encoded by peg.2972.
- (R)-3-Hydroxybutanoyl-[acyl-carrier protein] <-> H2O + But-2-enoyl-[acyl-carrier protein] in the cytosol. (3R)-3-Hydroxybutanoyl-[acyl-carrier-protein] hydro-lyase (EC 4.2.1.58), encoded by peg.2679 or peg.493.
- NADH + H+ + But-2-enoyl-[acyl-carrier protein] -> NAD + Butyryl-ACP in the cytosol. Butyryl-[acyl-carrier protein]:malonyl-CoA (EC 1.3.1.9), encoded by peg.2972.
- HMA <-> H2O + (2E)-Tetradecenoyl-[acp] in the cytosol. (3R)-3-Hydroxypalmitoyl-[acyl-carrier-protein] hydro-lyase (EC 2.3.1.85), encoded by peg.2679 or peg.493.
- NADH + H+ + (2E)-Tetradecenoyl-[acp] -> NAD + Myristoyl-ACP in the cytosol. Tetradecanoyl-[acyl-carrier protein]:malonyl-CoA (EC 1.3.1.9), encoded by peg.2972.
- (R)-3-Hydroxyoctanoyl-[acyl-carrier protein] <-> H2O + (2E)-Octenoyl-[acp] in the cytosol. (3R)-3-Hydroxybutanoyl-[acyl-carrier-protein] hydro-lyase (EC 2.3.1.85), encoded by peg.2679 or peg.493.
- NADH + H+ + (2E)-Octenoyl-[acp] -> NAD + Octanoyl-ACP in the cytosol. Octanoyl-[acyl-carrier protein]:malonyl-CoA (EC 1.3.1.9), encoded by peg.2972.
- D-3-Hydroxydodecanoyl-[acp] <-> H2O + (2E)-Dodecenoyl-[acp] in the cytosol. (3R)-3-Hydroxybutanoyl-[acyl-carrier-protein] hydro-lyase (EC 2.3.1.85), encoded by peg.2679 or peg.493.
- NADH + H+ + (2E)-Dodecenoyl-[acp] -> NAD + Dodecanoyl-ACP in the cytosol. Dodecanoyl-[acyl-carrier protein]:malonyl-CoA (EC 1.3.1.9), encoded by peg.2972.
- Acetyl-CoA + Carboxybiotin-carboxyl-carrier protein <-> Malonyl-CoA + Holo-[carboxylase] in the cytosol. Acetyl-CoA:carbon-dioxide ligase (ADP-forming) (EC 6.4.1.2), encoded by peg.69 and peg.778.
- ATP + H2CO3 + Holo-[carboxylase] <-> ADP + Phosphate + H+ + Carboxybiotin-carboxyl-carrier protein in the cytosol. biotin-carboxyl-carrier-protein:carbon-dioxide ligase (ADP-forming) (EC 6.3.4.14), encoded by peg.124 and peg.235 and peg.236.